One subsystem of MYb416 (Mvgnu/glyclact), a genome-scale metabolic model of an organism or community that the file does not name: 198 reactions and 176 genes.
The model file names no subsystems; reactions are grouped by the subsystem or pathway that their identifiers have in BiGG, VMH, KEGG or MetaCyc, so a group may be only a fragment of its pathway.

1. 1,3-propanediol dehydrogenase
   3-Hydroxypropanal + H+ + NADPH <-> 1,3-Propanediol + NADP+  (cytosol)
   Genes: DNICLGPH_05350

2. 2-dehydro-D-gluconate reductase (NADH)
   2-Dehydro-D-gluconate + H+ + NADH -> D-Gluconate + NAD+  (cytosol)
   Genes: DNICLGPH_01456

3. 5-keto-D-gluconate 5-reductase
   D-Gluconate + NAD+ <-> 5-Dehydro-D-gluconate + H+ + NADH  (cytosol)
   Genes: DNICLGPH_01526 or DNICLGPH_04733

4. 5-dehydro-D-gluconate reductase, EC 1.1.1.69
   5-Dehydro-D-gluconate + H+ + NADPH -> D-Gluconate + NADP+  (cytosol)
   Genes: DNICLGPH_04733

5. Gluconokinase, EC 2.7.1.12
   ATP + D-Gluconate -> 6-Phospho-D-gluconate + ADP + H+  (cytosol)
   Genes: DNICLGPH_00355

6. Phosphogluconate phosphatase
   6-Phospho-D-gluconate + H2O -> D-Gluconate + Phosphate  (cytosol)
   Genes: DNICLGPH_00889 or DNICLGPH_01432

7. L-idonate 5-dehydrogenase, EC 1.1.1.264, 1.1.1.366
   5-Dehydro-D-gluconate + H+ + NADH <-> L-Idonate + NAD+  (cytosol)
   Genes: DNICLGPH_04732

8. L-indonate 5-dehydrogenase (NADP), EC 1.1.1.264
   5-Dehydro-D-gluconate + H+ + NADPH -> L-Idonate + NADP+  (cytosol)
   Genes: DNICLGPH_04732

9. 2-dehydro-D-gluconate reductase (NADPH), EC 1.1.1.215
   2-Dehydro-D-gluconate + H+ + NADPH -> D-Gluconate + NADP+  (cytosol)
   Genes: DNICLGPH_01456

10. 2hh24dd hydratase
   2-Hydroxyhepta-2-4-dienedioate + H2O -> 2,4-Dihydroxyhept-2-enedioate  (cytosol)

11. 2,4-dihydroxyhept-2-ene-1,7-dioic acid aldolase, EC 4.1.2.52
   2,4-Dihydroxyhept-2-enedioate -> Pyruvate + Succinic semialdehyde  (cytosol)
   Genes: DNICLGPH_03433

12. 2-dehydro-3-deoxy-6-phosphogalactonate aldolase, EC 4.1.2.21, 4.1.2.55
   2-Dehydro-3-deoxy-D-galactonate 6-phosphate <-> Glyceraldehyde 3-phosphate + Pyruvate  (cytosol)

13. Glyceraldehyde-3-phosphate phosphatase
   Glyceraldehyde 3-phosphate + H2O -> D-Glyceraldehyde + Phosphate  (cytosol)
   Genes: DNICLGPH_03034

14. Alcohol dehydrogenase (glycerol), EC 1.1.1.21, 1.1.1.72
   D-Glyceraldehyde + H+ + NADH <-> Glycerol + NAD+  (cytosol)
   Genes: DNICLGPH_03354 or DNICLGPH_03665 or DNICLGPH_03986 or DNICLGPH_05200

15. Glycerol dehydrogenase, EC 1.1.1.6
   Glycerol + NAD+ -> Dihydroxyacetone + H+ + NADH  (cytosol)
   Genes: DNICLGPH_00638 or DNICLGPH_02335 or DNICLGPH_03605

16. Dihydroxyacetone phosphotransferase, EC 2.7.1.121
   Dihydroxyacetone + Phosphoenolpyruvate -> Dihydroxyacetone phosphate + Pyruvate  (cytosol)
   Genes: DNICLGPH_00991 or (DNICLGPH_04237 and DNICLGPH_04238) or (DNICLGPH_04237 and DNICLGPH_04238 and DNICLGPH_04261)

17. Alkaline phosphatase, EC 3.1.3.1, 3.1.3.2
   Dihydroxyacetone phosphate + H2O -> Dihydroxyacetone + Phosphate  (cytosol)
   Genes: DNICLGPH_00889 or DNICLGPH_04110

18. L-fuculose 1-phosphate aldolase, EC 4.1.2.17
   L-Fuculose 1-phosphate <-> Dihydroxyacetone phosphate + L-Lactaldehyde  (cytosol)
   Genes: DNICLGPH_02137

19. Glycerol-3-phosphate dehydrogenase (NADP), EC 1.1.1.94
   Glycerol 3-phosphate + NADP+ <-> Dihydroxyacetone phosphate + H+ + NADPH  (cytosol)
   Genes: DNICLGPH_01233

20. Rhamnulose-1-phosphate aldolase, EC 4.1.2.19
   L-Rhamnulose 1-phosphate <-> Dihydroxyacetone phosphate + L-Lactaldehyde  (cytosol)
   Genes: DNICLGPH_05090

21. Tagatose-bisphosphate aldolase, EC 4.1.2.40
   D-Tagatose 1,6-biphosphate <-> Dihydroxyacetone phosphate + Glyceraldehyde 3-phosphate  (cytosol)
   Genes: DNICLGPH_01661 or (DNICLGPH_01661 and DNICLGPH_01666)

22. Lactaldehyde dehydrogenase, EC 1.2.1.22
   H2O + L-Lactaldehyde + NAD+ -> 2 H+ + L-Lactate + NADH  (cytosol)
   Genes: DNICLGPH_02847 or DNICLGPH_03665 or DNICLGPH_05099

23. Lacaldehyde reductase (S-propane-1,2-diol forming), EC 1.1.1.77
   H+ + L-Lactaldehyde + NADH <-> (S)-Propane-1,2-diol + NAD+  (cytosol)
   Genes: DNICLGPH_05003

24. Lacaldehyde reductase (S-propane-1,2-diol forming)
   H+ + L-Lactaldehyde + NADPH -> (S)-Propane-1,2-diol + NADP+  (cytosol)
   Genes: DNICLGPH_01349

25. Glycerol kinase, EC 2.7.1.30
   ATP + Glycerol -> ADP + Glycerol 3-phosphate + H+  (cytosol)
   Genes: DNICLGPH_01206 or DNICLGPH_03013

26. Glycerol-3-phosphatase, EC 3.1.3.2, 3.1.3.21
   Glycerol 3-phosphate + H2O -> Glycerol + Phosphate  (cytosol)
   Genes: DNICLGPH_02178 or DNICLGPH_04600

27. 2-Inosose dehydratase, EC 4.2.1.44
   2-Inosose -> D-2,3-Diketo 4-deoxy-epi-inositol + H2O  (cytosol)
   Genes: DNICLGPH_00392

28. 3-hydroxycinnamate hydroxylase, EC 1.14.13.127
   3-hydroxycinnamic acid + H+ + NADH + O2 -> 2,3-dihydroxicinnamic acid + H2O + NAD+  (cytosol)
   Genes: DNICLGPH_03365

29. 2,3-dihydroxycinnamate 1,2-dioxygenase, EC 1.13.11.16
   2,3-dihydroxicinnamic acid + O2 -> H+ + 2-hydroxy-6-ketononatrienedioate  (cytosol)

30. 2-hydroxy-6-ketononotrienedioate hydrolase, EC 3.7.1.14
   H2O + 2-hydroxy-6-ketononatrienedioate -> Fumarate + H+ + 2-Oxopent-4-enoate  (cytosol)

31. 2-oxopent-4-enoate hydratase, EC 4.2.1.80
   H2O + 2-Oxopent-4-enoate -> 4-Hydroxy-2-oxopentanoate  (cytosol)

32. 4-hydroxy-2-oxopentanoate aldolase, EC 4.1.2.n4, 4.1.3.39
   4-Hydroxy-2-oxopentanoate -> Acetaldehyde + Pyruvate  (cytosol)

33. Aldehyde dehydrogenase (acetaldehyde, NAD), EC 1.2.1.3, 1.2.1.5
   Acetaldehyde + H2O + NAD+ -> Acetate + 2 H+ + NADH  (cytosol)
   Genes: DNICLGPH_02847 or DNICLGPH_03665

34. Aldehyde dehydrogenase (acetaldehyde, NADP), EC 1.2.1.-, 1.2.1.4, 1.2.1.5
   Acetaldehyde + H2O + NADP+ -> Acetate + 2 H+ + NADPH  (cytosol)
   Genes: DNICLGPH_00414 or DNICLGPH_02048 or DNICLGPH_03353 or DNICLGPH_05341 or DNICLGPH_05350

35. 3-(3-hydroxy-phenyl)propionate hydroxylase, EC 1.14.13.127
   3-(3-hydroxy-phenyl)propionate + H+ + NADH + O2 -> 3-(2,3-Dihydroxyphenyl)propanoate + H2O + NAD+  (cytosol)
   Genes: DNICLGPH_03365

36. 2,3-dihydroxypheylpropionate 1,2-dioxygenase, EC 1.13.11.16
   3-(2,3-Dihydroxyphenyl)propanoate + O2 -> H+ + 2-Hydroxy-6-oxonona-2,4-diene-1,9-dioate  (cytosol)

37. 2-hydroxy-6-ketonona-2,4-dienedioic acid hydrolase, EC 3.7.1.14
   H2O + 2-Hydroxy-6-oxonona-2,4-diene-1,9-dioate -> H+ + 2-Oxopent-4-enoate + Succinate  (cytosol)

38. Alpha-amylase
   1,4-alpha-D-glucan -> Maltohexaose  (cytosol)
   Genes: DNICLGPH_03697

39. Amylomaltase (maltohexaose), EC 2.4.1.25
   Maltose + Maltohexaose -> D-Glucose + Maltoheptaose  (cytosol)
   Genes: DNICLGPH_00341 or DNICLGPH_05418

40. Maltodextrin glucosidase (maltoheptaose), EC 3.2.1.20
   H2O + Maltoheptaose -> D-Glucose + Maltohexaose  (cytosol)
   Genes: DNICLGPH_03776

41. Maltodextrin glucosidase (maltohexaose), EC 3.2.1.20
   H2O + Maltohexaose -> D-Glucose + Maltopentaose  (cytosol)
   Genes: DNICLGPH_03776

42. Amylomaltase (maltopentaose), EC 2.4.1.25
   Maltose + Maltopentaose -> D-Glucose + Maltohexaose  (cytosol)
   Genes: DNICLGPH_00341 or DNICLGPH_05418

43. Maltodextrin phosphorylase (maltohexaose), EC 2.4.1.1
   Maltohexaose + Phosphate <-> D-Glucose 1-phosphate + Maltopentaose  (cytosol)
   Genes: DNICLGPH_00342

44. Maltodextrin phosphorylase (maltopentaose), EC 2.4.1.1
   Maltopentaose + Phosphate <-> D-Glucose 1-phosphate + Maltotetraose  (cytosol)
   Genes: DNICLGPH_00342

45. Maltodextrin phosphorylase (maltoheptaose), EC 2.4.1.1
   Maltoheptaose + Phosphate <-> D-Glucose 1-phosphate + Maltohexaose  (cytosol)
   Genes: DNICLGPH_00342

46. Phosphoglucomutase, EC 5.4.2.2, 5.4.2.5, 5.4.2.8
   D-Glucose 1-phosphate <-> D-Glucose 6-phosphate  (cytosol)
   Genes: DNICLGPH_00889 or DNICLGPH_02193

47. Fructoselysine phosphate deglycase
   Fructoselysine Phosphate + H2O <-> D-Glucose 6-phosphate + L-Lysine  (cytosol)

48. Alpha,alpha-trehalose-phosphate synthase (UDP-forming), EC 2.4.1.15
   D-Glucose 6-phosphate + UDPglucose -> H+ + Alpha,alpha'-Trehalose 6-phosphate + UDP  (cytosol)
   Genes: DNICLGPH_03647

49. Trehalose-6-phosphate hydrolase, EC 3.2.1.122, 3.2.1.93
   H2O + Alpha,alpha'-Trehalose 6-phosphate -> D-Glucose 6-phosphate + D-Glucose  (cytosol)
   Genes: DNICLGPH_03768

50. Trehalose-phosphatase, EC 3.1.3.12
   H2O + Alpha,alpha'-Trehalose 6-phosphate -> Phosphate + Trehalose  (cytosol)
   Genes: DNICLGPH_03648

51. Maltose trehalose isomerase, EC 5.4.99.16
   Trehalose <-> Maltose  (cytosol)
   Genes: DNICLGPH_00335

52. Amylomaltase (maltotriose), EC 2.4.1.25
   Maltose + Maltotriose -> D-Glucose + Maltotetraose  (cytosol)
   Genes: DNICLGPH_00341 or DNICLGPH_05418

53. Amylomaltase (maltotetraose), EC 2.4.1.25
   Maltose + Maltotetraose -> D-Glucose + Maltopentaose  (cytosol)
   Genes: DNICLGPH_00341 or DNICLGPH_05418

54. Maltodextrin glucosidase (maltopentaose), EC 3.2.1.20, 3.2.1.74
   H2O + Maltopentaose -> D-Glucose + Maltotetraose  (cytosol)
   Genes: DNICLGPH_03776

55. Maltodextrin glucosidase (maltotetraose)
   H2O + Maltotetraose -> D-Glucose + Maltotriose  (cytosol)
   Genes: DNICLGPH_03776

56. Maltodextrin glucosidase (maltotriose), EC 3.2.1.20
   H2O + Maltotriose -> D-Glucose + Maltose  (cytosol)
   Genes: DNICLGPH_03776

57. Maltooligosyltrehalose synthase (maltotetraose)
   Maltotetraose -> Maltosyltrehalose  (cytosol)
   Genes: DNICLGPH_03415

58. Maltooligosyltrehalose trehalohydrolase (maltosyltrehalose)
   H2O + Maltosyltrehalose -> Maltose + Trehalose  (cytosol)
   Genes: DNICLGPH_03414

59. Alpha,alpha-trehalase, EC 3.2.1.28
   H2O + Trehalose -> 2 D-Glucose  (cytosol)
   Genes: DNICLGPH_04591

60. UDPglucose--hexose-1-phosphate uridylyltransferase, EC 2.7.7.12
   Alpha-D-Galactose 1-phosphate + UDPglucose <-> D-Glucose 1-phosphate + UDPgalactose  (cytosol)
   Genes: DNICLGPH_02253

61. UDPglucose 4-epimerase, EC 5.1.3.2
   UDPglucose <-> UDPgalactose  (cytosol)
   Genes: DNICLGPH_02944 or DNICLGPH_03916 or DNICLGPH_04098

62. Arbutin 6-phosphate glucohydrolase, EC 3.2.1.86
   Arbutin 6-phosphate + H2O -> D-Glucose 6-phosphate + Hydroquinone  (cytosol)
   Genes: DNICLGPH_01647 or DNICLGPH_03179 or DNICLGPH_03738

63. N-acetylmuramate 6-phosphate hydrolase, EC 4.2.1.126
   N-acetylmuramate 6-phosphate + H2O -> N-Acetyl-D-glucosamine 6-phosphate + D-Lactate  (cytosol)
   Genes: DNICLGPH_04374

64. N-acetylglucosamine-6-phosphate deacetylase, EC 3.5.1.25
   N-Acetyl-D-glucosamine 6-phosphate + H2O -> Acetate + D-Glucosamine 6-phosphate  (cytosol)
   Genes: DNICLGPH_02180

65. Glucosamine-6-phosphate deaminase, EC 3.5.99.6
   D-Glucosamine 6-phosphate + H2O -> D-Fructose 6-phosphate + Ammonium  (cytosol)
   Genes: DNICLGPH_02181 or DNICLGPH_04595

66. D-fructose 6-phosphate phosphatase
   D-Fructose 6-phosphate + H2O -> D-Fructose + Phosphate  (cytosol)
   Genes: DNICLGPH_00889 or DNICLGPH_01152 or DNICLGPH_01449 or DNICLGPH_04084 or DNICLGPH_04600

67. Hexokinase (D-fructose:ATP), EC 2.7.1.1, 2.7.1.4
   ATP + D-Fructose -> ADP + D-Fructose 6-phosphate + H+  (cytosol)
   Genes: DNICLGPH_00487 or DNICLGPH_01918 or DNICLGPH_02817

68. Mannitol-1-phosphate 5-dehydrogenase, EC 1.1.1.17
   D-Mannitol 1-phosphate + NAD+ <-> D-Fructose 6-phosphate + H+ + NADH  (cytosol)
   Genes: DNICLGPH_01488

69. Mannose-6-phosphate isomerase, EC 5.3.1.8
   D-Mannose 6-phosphate <-> D-Fructose 6-phosphate  (cytosol)
   Genes: DNICLGPH_03150

70. Sorbitol-6-phosphate dehydrogenase, EC 1.1.1.140
   NAD+ + D-Sorbitol 6-phosphate <-> D-Fructose 6-phosphate + H+ + NADH  (cytosol)

71. N-acetylmannosamine 6-phosphate epimerase, EC 5.1.3.9
   N-Acetyl-D-mannosamine 6-phosphate <-> N-Acetyl-D-glucosamine 6-phosphate  (cytosol)

72. N-Acetylneuraminate lyase, EC 4.1.3.3
   N-Acetylneuraminate -> N-Acetyl-D-mannosamine + Pyruvate  (cytosol)

73. N-acetyl-D-mannosamine kinase, EC 2.7.1.60
   N-Acetyl-D-mannosamine + ATP -> N-Acetyl-D-mannosamine 6-phosphate + ADP + H+  (cytosol)
   Genes: DNICLGPH_02179

74. Adenosine hydrolase, EC 3.2.2.1, 3.2.2.7, 3.2.2.8
   Adenosine + H2O -> Adenine + D-Ribose  (cytosol)
   Genes: DNICLGPH_04794

75. Ribokinase, EC 2.7.1.15
   ATP + D-Ribose -> ADP + H+ + Alpha-D-Ribose 5-phosphate  (cytosol)
   Genes: DNICLGPH_01391 or DNICLGPH_01445 or DNICLGPH_03845

76. Phosphopentomutase, EC 5.4.2.2, 5.4.2.7
   Alpha-D-Ribose 1-phosphate <-> Alpha-D-Ribose 5-phosphate  (cytosol)
   Genes: DNICLGPH_04827

77. Ribose 5-phosphate phosphatase
   H2O + Alpha-D-Ribose 5-phosphate -> Phosphate + D-Ribose  (cytosol)
   Genes: DNICLGPH_00889 or DNICLGPH_01449 or DNICLGPH_02178 or DNICLGPH_04084 or DNICLGPH_04600

78. Aldehyde dehydrogenase (phenylacetaldehyde, NAD), EC 1.2.1.39, 1.2.1.5
   H2O + NAD+ + Phenylacetaldehyde <-> 2 H+ + NADH + Phenylacetic acid  (cytosol)
   Genes: DNICLGPH_03665

79. Phenylacetate-CoA ligase, EC 6.2.1.30
   ATP + CoA + Phenylacetic acid -> AMP + Phenylacetyl-CoA + Diphosphate  (cytosol)
   Genes: DNICLGPH_00924

80. Ring 1,2-phenylacetyl-CoA epoxidase (NADPH)
   H+ + NADPH + O2 + Phenylacetyl-CoA -> H2O + NADP+ + Ring 1,2-epoxyphenylacetyl-CoA  (cytosol)
   Genes: DNICLGPH_02471

81. Ring 1,2-epoxyphenylacetyl-CoA isomerase (oxepin-CoA forming)
   Ring 1,2-epoxyphenylacetyl-CoA <-> 2-oxepin-2(3H)-ylideneacetyl-CoA  (cytosol)

82. Oxepin-CoA hydrolase/ 3-oxo-5,6-dehydrosuberyl-CoA semialdehyde dehydrogenase (NADP+)
   2-oxepin-2(3H)-ylideneacetyl-CoA + 2 H2O + NADP+ -> 3-oxo-5,6-dehydrosuberyl-CoA + 2 H+ + NADPH  (cytosol)

83. 3-oxo-5,6-dehydrosuberyl-CoA thiolase, EC 2.3.1.223
   3-oxo-5,6-dehydrosuberyl-CoA + CoA -> 2,3-dehydroadipyl-CoA + Acetyl-CoA  (cytosol)

84. 2,3-dehydroadipyl-CoA hydratase, EC 4.2.1.17
   2,3-dehydroadipyl-CoA + H2O <-> (3S)-3-Hydroxyadipyl-CoA  (cytosol)
   Genes: DNICLGPH_01172 or DNICLGPH_03193 or DNICLGPH_04169 or DNICLGPH_04987

85. 3-hydroxyadipyl-CoA dehydrogenase (NAD+), EC 1.1.1.157, 1.1.1.35
   (3S)-3-Hydroxyadipyl-CoA + NAD+ <-> H+ + NADH + 3-Oxoadipyl-CoA  (cytosol)

86. Acetyl-CoA:butyrate-CoA transferase, EC 2.8.3.8
   Acetyl-CoA + Butyrate (n-C4:0) -> Acetate + Butanoyl-CoA  (cytosol)

87. Aldehyde dehydrogenase (propanal, NADP)
   H2O + NADP+ + Propanal -> 2 H+ + NADPH + Propionate (n-C3:0)  (cytosol)
   Genes: DNICLGPH_00414 or DNICLGPH_03353 or DNICLGPH_05350

88. Acetate-CoA ligase (ADP-forming), EC 6.2.1.13
   ATP + CoA + Propionate (n-C3:0) -> ADP + Phosphate + Propanoyl-CoA  (cytosol)
   Genes: DNICLGPH_04557

89. Propanoyl-CoA:NADP+ 2-oxidoreductase, EC 1.3.1.-, 1.3.1.84
   NADP+ + Propanoyl-CoA <-> H+ + NADPH + Propenoyl-CoA  (cytosol)
   Genes: DNICLGPH_05557

90. Phosphate acetyltransferase, EC 2.3.1.222, 2.3.1.8
   Phosphate + Propanoyl-CoA -> CoA + Propanoyl phosphate  (cytosol)
   Genes: DNICLGPH_04088

91. Propionate kinase, EC 2.7.2.15
   ADP + Propanoyl phosphate <-> ATP + Propionate (n-C3:0)  (cytosol)
   Genes: DNICLGPH_03648 or DNICLGPH_04087

92. Aldehyde dehydrogenase (butanal, NAD)
   Butanal + H2O + NAD+ -> Butyrate (n-C4:0) + 2 H+ + NADH  (cytosol)
   Genes: DNICLGPH_02847

93. Allantoate amidohydrolase, EC 3.5.3.9
   Allantoate + 2 H2O + 2 H+ -> CO2 + 2 Ammonium + (-)-Ureidoglycolate  (cytosol)
   Genes: DNICLGPH_01848

94. Altronate hydrolase, EC 4.2.1.7
   D-Altronate -> 2-Dehydro-3-deoxy-D-gluconate + H2O  (cytosol)
   Genes: DNICLGPH_04721

95. 2-dehydro-3-deoxygluconokinase, EC 2.7.1.178, 2.7.1.45
   2-Dehydro-3-deoxy-D-gluconate + ATP -> 2-Dehydro-3-deoxy-D-gluconate 6-phosphate + ADP + H+  (cytosol)
   Genes: DNICLGPH_01458 or DNICLGPH_01568

96. L-fucose isomerase, EC 5.3.1.3
   D Arabinose <-> D-Ribulose  (cytosol)

97. L-arabinose isomerase, EC 5.3.1.4, 5.3.1.5
   L-Arabinose <-> L-Ribulose  (cytosol)
   Genes: DNICLGPH_03138

98. L-ribulokinase (L-ribulose), EC 2.7.1.16
   ATP + L-Ribulose -> ADP + H+ + L-Ribulose 5-phosphate  (cytosol)
   Genes: DNICLGPH_03139

99. L-ribulose-phosphate 4-epimerase, EC 5.1.3.4
   L-Ribulose 5-phosphate <-> D-Xylulose 5-phosphate  (cytosol)
   Genes: DNICLGPH_03192 or DNICLGPH_04570

100. L-ascorbate 6-phosphate lactonase, EC 3.1.1.-
   L-ascorbate-6-phosphate + H2O -> 3-keto-L-gulonate-6-phosphate + H+  (cytosol)
   Genes: DNICLGPH_02706

101. 3-keto-L-gulonate 6-phosphate decarboxylase, EC 4.1.1.85
   3-keto-L-gulonate-6-phosphate + H+ -> CO2 + L-Xylulose 5-phosphate  (cytosol)
   Genes: DNICLGPH_04572

102. L-xylulose 5-phosphate 3-epimerase, EC 5.-.-.-, 5.1.3.22
   L-Xylulose 5-phosphate -> L-Ribulose 5-phosphate  (cytosol)
   Genes: DNICLGPH_04571

103. 6-phospho-beta-glucosidase
   6-Phospho-beta-D-glucosyl-(1,4)-D-glucose + H2O -> D-Glucose 6-phosphate + D-Glucose  (cytosol)
   Genes: DNICLGPH_03179 or DNICLGPH_03738

104. 3,5-cyclic-nucleotide phosphodiesterase
   Cyclic diguanosine monophosphate + H2O -> 5-Phosphoguanylyl(3->5)guanosine + H+  (cytosol)
   Genes: DNICLGPH_00959 or DNICLGPH_01292 or DNICLGPH_01563 or DNICLGPH_01569 or DNICLGPH_03194 or DNICLGPH_03371 or DNICLGPH_03649 or DNICLGPH_03664 or DNICLGPH_03946 or DNICLGPH_04042 or DNICLGPH_04159 or DNICLGPH_04309 or DNICLGPH_04365 or DNICLGPH_04565

105. Cytidine hydrolase, EC 3.2.2.3, 3.2.2.8
   Cytidine + H2O -> Cytosine + D-Ribose  (cytosol)
   Genes: DNICLGPH_04794

106. 2-Deoxy-5-Keto-D-gluconate kinase, EC 2.7.1.92
   ATP + 2-Deoxy-5-keto-D-gluconic acid -> ADP + 2-Deoxy-5-keto-D-gluconic acid 6-phosphate + H+  (cytosol)
   Genes: DNICLGPH_00396 or DNICLGPH_00398

107. 2-Deoxy-5-keto-D-gluconate 6-phosphate aldolase, EC 4.1.2.29
   2-Deoxy-5-keto-D-gluconic acid 6-phosphate -> Dihydroxyacetone phosphate + Malonate semialdehyde  (cytosol)

108. 2,3-diaminopropionate amonnia lyase, EC 4.3.1.15
   2,3-diaminopropionate + H2O + H+ -> 2 Ammonium + Pyruvate  (cytosol)

109. Diacetylchitobiose-6-phosphate hydrolase
   Diacetylchitobiose-6-phosphate + H2O -> N-Acetyl-D-glucosamine 6-phosphate + N-Acetyl-D-glucosamine  (cytosol)

110. 2,5-diketo-D-gluconate reductase
   2,5-diketo-D-gluconate + H+ + NADPH -> 2-Dehydro-L-gulonate + NADP+  (cytosol)
   Genes: DNICLGPH_05351

111. 2-Dehydro-L-gulonate reductase to gluconate (NADH)
   2-Dehydro-L-gulonate + H+ + NADH -> D-Gluconate + NAD+  (cytosol)
   Genes: DNICLGPH_01456

112. 2-Dehydro-L-gulonate reductase to gluconate (NADPH)
   2-Dehydro-L-gulonate + H+ + NADPH -> D-Gluconate + NADP+  (cytosol)
   Genes: DNICLGPH_01456

113. 2-dehydro-L-gulonate reductase (NADH)
   2-Dehydro-L-gulonate + H+ + NADH -> L-Idonate + NAD+  (cytosol)
   Genes: DNICLGPH_01456

114. 2-dehydro-L-gulonate reductase (NADPH)
   2-Dehydro-L-gulonate + H+ + NADPH -> L-Idonate + NADP+  (cytosol)
   Genes: DNICLGPH_01456

115. 2,5-diketo-D-gluconate reductase (NADH)
   2,5-diketo-D-gluconate + H+ + NADH -> 5-Dehydro-D-gluconate + NAD+  (cytosol)
   Genes: DNICLGPH_01456

116. 2,5-diketo-D-gluconate reductase (NADPH), EC 1.1.1.215
   2,5-diketo-D-gluconate + H+ + NADPH -> 5-Dehydro-D-gluconate + NADP+  (cytosol)
   Genes: DNICLGPH_01456

117. Deoxyribokinase, EC 2.7.1.15
   ATP + Deoxyribose -> 2-Deoxy-D-ribose 5-phosphate + ADP + H+  (cytosol)
   Genes: DNICLGPH_03845

118. Deoxyribose-phosphate aldolase, EC 4.1.2.4
   2-Deoxy-D-ribose 5-phosphate -> Acetaldehyde + Glyceraldehyde 3-phosphate  (cytosol)
   Genes: DNICLGPH_04825

119. Phosphopentomutase 2 (deoxyribose), EC 5.4.2.7
   2-Deoxy-D-ribose 1-phosphate <-> 2-Deoxy-D-ribose 5-phosphate  (cytosol)
   Genes: DNICLGPH_04827

120. D(-)-tartrate dehydratase, EC 4.2.1.81
   D-tartrate -> H2O + Oxaloacetate  (cytosol)
   Genes: DNICLGPH_00945 or DNICLGPH_02916

121. D-fructose 1-phosphate phosphatase
   D-Fructose 1-phosphate + H2O -> D-Fructose + Phosphate  (cytosol)
   Genes: DNICLGPH_00889 or DNICLGPH_01449 or DNICLGPH_04084 or DNICLGPH_04600

122. L-fucose isomerase, EC 5.3.1.3
   L-Fucose <-> L-fuculose  (cytosol)

123. L-fuculokinase, EC 2.7.1.51
   ATP + L-fuculose -> ADP + L-Fuculose 1-phosphate + H+  (cytosol)

124. Beta-fructofuranosidase, EC 3.2.1.26
   H2O + Sucrose 6-phosphate -> D-Fructose + D-Glucose 6-phosphate  (cytosol)
   Genes: DNICLGPH_02815 or DNICLGPH_02985

125. Formyl-CoA Transferase, EC 2.8.3.16
   Formyl-CoA(4-) + Oxalate <-> Formate + Oxalyl-CoA  (cytosol)
   Genes: DNICLGPH_03668

126. Fructose-1-phosphate kinase, EC 2.7.1.56
   ATP + D-Fructose 1-phosphate -> ADP + D-Fructose 1,6-bisphosphate + H+  (cytosol)
   Genes: DNICLGPH_03995

127. Fructoselysine Kinase
   ATP + Fructoselysine -> ADP + Fructoselysine Phosphate + H+  (cytosol)

128. Glycerol-2-phosphate phosphatase, EC 3.1.3.19
   Glycerol 2-phosphate + H2O -> Glycerol + Phosphate  (cytosol)
   Genes: DNICLGPH_02793 or DNICLGPH_04357

129. Glycerol 2-phosphate phosphatase (periplasmic), EC 3.1.3.19
   Glycerol 2-phosphate + H2O -> Glycerol + Phosphate  (periplasm)
   Genes: DNICLGPH_03675

130. L-galactonate oxidoreductase, EC 1.1.1.
   L-Galactonate + NAD+ -> H+ + NADH + D-Tagaturonate  (cytosol)

131. Glucuronate isomerase (D-galacturonate), EC 5.3.1.12
   D-Galacturonate <-> D-Tagaturonate  (cytosol)
   Genes: DNICLGPH_04719

132. Tagaturonate reductase, EC 1.1.1.58
   D-Altronate + NAD+ <-> H+ + NADH + D-Tagaturonate  (cytosol)
   Genes: DNICLGPH_04720

133. Galactonate dehydratase, EC 4.2.1.140, 4.2.1.6
   D-Galactonate -> 2-Dehydro-3-deoxy-D-galactonate + H2O  (cytosol)
   Genes: DNICLGPH_03472 or DNICLGPH_03951

134. 2-dehydro-3-deoxygalactonokinase, EC 2.7.1.178, 2.7.1.58
   2-Dehydro-3-deoxy-D-galactonate + ATP -> 2-Dehydro-3-deoxy-D-galactonate 6-phosphate + ADP + H+  (cytosol)

135. Aldose-1-epimerase, EC 5.1.3.3
   Beta D-Galactose -> D-Galactose  (periplasm)
   Genes: DNICLGPH_02251

136. A-galactosidase (melibiose), EC 3.2.1.22
   H2O + Melibiose -> D-Galactose + D-Glucose  (cytosol)
   Genes: DNICLGPH_02696 or DNICLGPH_03770

137. Galactokinase, EC 2.7.1.6
   ATP + D-Galactose <-> ADP + Alpha-D-Galactose 1-phosphate + H+  (cytosol)
   Genes: DNICLGPH_02252 or DNICLGPH_03920

138. Galactitol-1-phosphate dehydrogenase, EC 1.1.1.251
   Galactitol 1-phosphate + NAD+ <-> H+ + NADH + D-Tagatose 6-phosphate  (cytosol)
   Genes: DNICLGPH_01662 or DNICLGPH_03952

139. Phosphofructokinase, EC 2.7.1.11, 2.7.1.144, 2.7.1.56
   ATP + D-Tagatose 6-phosphate -> ADP + H+ + D-Tagatose 1,6-biphosphate  (cytosol)
   Genes: DNICLGPH_01225 or DNICLGPH_01666

140. L-gulonate reductase, EC 1.1.1.380
   L-gulonate + 2 NAD+ -> D-Fructuronate + 2 NADH  (cytosol)

141. Glucuronate isomerase (D-glucuronate), EC 5.3.1.12
   D-Glucuronate <-> D-Fructuronate  (cytosol)
   Genes: DNICLGPH_04719

142. Mannonate oxidoreductase, EC 1.1.1.57
   D-Mannonate + NAD+ <-> D-Fructuronate + H+ + NADH  (cytosol)
   Genes: DNICLGPH_03954

143. 3-phosphohydroxypyruvate phosphatase
   3-Phosphohydroxypyruvate + H2O -> Hydroxypyruvate + Phosphate  (cytosol)
   Genes: DNICLGPH_05252

144. Hydroxypyruvate isomerase, EC 5.3.1.22
   Hydroxypyruvate <-> 2-Hydroxy-3-oxopropanoate  (cytosol)
   Genes: DNICLGPH_00472

145. Tartronate semialdehyde reductase, EC 1.1.1.60
   2-Hydroxy-3-oxopropanoate + H+ + NADH <-> (R)-Glycerate + NAD+  (cytosol)
   Genes: DNICLGPH_02135

146. Hydroxypyruvate reductase (NADH), EC 1.1.1.26, 1.1.1.29, 1.1.1.81
   H+ + Hydroxypyruvate + NADH -> (R)-Glycerate + NAD+  (cytosol)
   Genes: DNICLGPH_01456 or DNICLGPH_03671 or DNICLGPH_04837

147. Hydroxypyruvate reductase (NADPH), EC 1.1.1.79, 1.1.1.81
   H+ + Hydroxypyruvate + NADPH -> (R)-Glycerate + NADP+  (cytosol)
   Genes: DNICLGPH_01456 or DNICLGPH_03671 or DNICLGPH_04837

148. Ketoinositol reductase
   2-Inosose + H+ + NADPH -> Myo-Inositol + NADP+  (cytosol)
   Genes: DNICLGPH_00473 or DNICLGPH_03516

149. B-galactosidase, EC 3.2.1.108, 3.2.1.23
   H2O + Lactose -> D-Galactose + D-Glucose  (cytosol)
   Genes: DNICLGPH_01904 or DNICLGPH_02747 or DNICLGPH_03765 or DNICLGPH_05401

150. B-galactosidase, EC 3.2.1.108, 3.2.1.23
   H2O + Lactose -> D-Galactose + D-Glucose  (periplasm)
   Genes: DNICLGPH_02314

151. Lyxose isomerase, EC 5.3.1.-
   L-Lyxose -> L-Xylulose  (cytosol)
   Genes: DNICLGPH_05091

152. L-xylulokinase, EC 2.7.1.53
   ATP + L-Xylulose -> ADP + H+ + L-Xylulose 5-phosphate  (cytosol)
   Genes: DNICLGPH_03139 or DNICLGPH_04573

153. Malate decarboxylating oxidoreductase (decarboxylating), EC 1.1.1.83
   D-Malate + NAD+ -> CO2 + NADH + Pyruvate  (cytosol)
   Genes: DNICLGPH_05395

154. 2-O-alpha-mannosyl-6-phosphate-D-glycerate hydrolase, EC 3.2.1.170
   H2O + 2(alpha-D-Mannosyl-6-phosphate)-D-glycerate -> (R)-Glycerate + D-Mannose 6-phosphate  (cytosol)

155. Mannose 6-phosphate phosphatase
   H2O + D-Mannose 6-phosphate -> D-Mannose + Phosphate  (cytosol)
   Genes: DNICLGPH_01152 or DNICLGPH_01449 or DNICLGPH_03034 or DNICLGPH_04600

156. Hexokinase (D-mannose:ATP), EC 2.7.1.1, 2.7.1.7
   ATP + D-Mannose -> ADP + H+ + D-Mannose 6-phosphate  (cytosol)
   Genes: DNICLGPH_00487

157. 3-Methylbutanoyl-CoA:(acceptor) 2,3-oxidoreductase, EC 1.3.8.4, 1.3.8.7, 1.3.99.10
   FAD + Isovaleryl-CoA <-> 3-Methylbut-2-enoyl-CoA + FADH2  (cytosol)

158. 2-methylcitrate dehydratase, EC 4.2.1.79
   2-Methylcitrate -> Cis-2-Methylaconitate + H2O  (cytosol)

159. 2-methylisocitrate dehydratase, EC 4.2.1.99
   Cis-2-Methylaconitate + H2O <-> Methylisocitrate  (cytosol)
   Genes: DNICLGPH_04992

160. 1-O-Methyl-Beta-D-glucuronidase
   H2O + 1-O-methyl-Beta-D-glucuronate -> D-Glucuronate + Methanol  (cytosol)

161. Alcohol dehydrogenase (methanol), EC 1.1.1.244
   Methanol + NAD+ <-> Formaldehyde + H+ + NADH  (cytosol)

162. Methylmalonyl-CoA mutase, EC 5.4.99.2
   Succinyl-CoA -> (R)-Methylmalonyl-CoA  (cytosol)

163. Methylmalonyl-CoA epimerase, EC 5.1.99.1
   (R)-Methylmalonyl-CoA <-> (S)-Methylmalonyl-CoA  (cytosol)
   Genes: DNICLGPH_02711

164. Methylmalonyl-CoA decarboxylase, EC 4.1.1.41, 4.1.1.9
   H+ + (S)-Methylmalonyl-CoA -> CO2 + Propanoyl-CoA  (cytosol)

165. D-mannonate hydrolyase, EC 4.2.1.8
   D-Mannonate -> 2-Dehydro-3-deoxy-D-gluconate + H2O  (cytosol)
   Genes: DNICLGPH_00408

166. 2-Oxobutanoate formate lyase, EC 2.3.1.54
   2-Oxobutanoate + CoA -> Formate + Propanoyl-CoA  (cytosol)
   Genes: DNICLGPH_02434 or DNICLGPH_04392 or (DNICLGPH_02434 and DNICLGPH_02435) or (DNICLGPH_02434 and DNICLGPH_02435 and DNICLGPH_04392)

167. Phosphoglycolate phosphatase, EC 3.1.3.18
   2-Phosphoglycolate + H2O -> Glycolate + Phosphate  (cytosol)
   Genes: DNICLGPH_04485

168. Glycolate oxidase
   Glycolate + Menaquinone 8 -> Glyoxylate + Menaquinol 8  (cytosol)
   Genes: DNICLGPH_03064

169. Propane-1,2-diol:NADP+ 1-oxidoreductase, EC 1.1.1
   H+ + D-Lactaldehyde + NADPH -> (R)-Propane-1,2-diol + NADP+  (cytosol)
   Genes: DNICLGPH_01349

170. Phenylpropanoate Dioxygenase, EC 1.14.12.19
   H+ + NADH + O2 + Phenylpropanoate -> Cis-3-(3-carboxyethyl)-3,5-cyclohexadiene-1,2-diol + NAD+  (cytosol)

171. 2,3-dihydroxyphenylpropionate dehydrogenase, EC 1.3.1.87
   Cis-3-(3-carboxyethyl)-3,5-cyclohexadiene-1,2-diol + NAD+ -> 3-(2,3-Dihydroxyphenyl)propanoate + H+ + NADH  (cytosol)

172. Ribose 1-phosphokinase
   ATP + Alpha-D-Ribose 1-phosphate -> ADP + H+ + D-Ribose 1,5-bisphosphate  (cytosol)

173. Ribose-1,5-bisphosphokinase, EC 2.7.4.23
   ATP + D-Ribose 1,5-bisphosphate -> ADP + 5-Phospho-alpha-D-ribose 1-diphosphate  (cytosol)
   Genes: DNICLGPH_02683

174. Ribose 5-phosphate phosphatase
   H2O + Alpha-D-Ribose 5-phosphate -> Phosphate + D-Ribose  (periplasm)
   Genes: DNICLGPH_03675

175. L-rhamnose isomerase, EC 5.3.1.14
   L-Rhamnose <-> L-Rhamnulose  (cytosol)
   Genes: DNICLGPH_03850 or DNICLGPH_05091

176. Rhamnulokinase, EC 2.7.1.5
   ATP + L-Rhamnulose -> ADP + H+ + L-Rhamnulose 1-phosphate  (cytosol)
   Genes: DNICLGPH_05092

177. Ribulose-5-Phosphate Phosphatase
   H2O + D-Ribulose 5-phosphate -> Phosphate + D-Ribulose  (cytosol)
   Genes: DNICLGPH_04084

178. Sucrose hydrolyzing enzyme, EC 2.4.1.10, 2.4.1.4, 2.4.1.9, 3.2.1.10, 3.2.1.20, 3.2.1.26, 3.2.1.48
   H2O + Sucrose -> D-Fructose + D-Glucose  (cytosol)
   Genes: DNICLGPH_02815 or DNICLGPH_03776

179. D Tagatose 1 phosphate kinase
   ATP + D-Tagatose-1-phosphate -> ADP + 3 H+ + D-Tagatose 1,6-biphosphate  (cytosol)

180. Taurine dioxygenase, EC 1.14.11.17
   2-Oxoglutarate + O2 + Taurine -> Aminoacetaldehyde + CO2 + H+ + Sulfite + Succinate  (cytosol)
   Genes: DNICLGPH_04465

181. Alpha,alpha-trehalase (periplasm), EC 3.2.1.28
   H2O + Trehalose -> 2 D-Glucose  (periplasm)
   Genes: DNICLGPH_02904

182. UDP-N-acetyl-D-galactosamine pyrophosphohydrolase (periplasm), EC 3.6.1.45
   H2O + UDP-N-acetyl-D-galactosamine -> N-Acetyl-D-galactosamine 1-phosphate + 2 H+ + UMP  (periplasm)
   Genes: DNICLGPH_02030

183. N-acetyl-D-galactosamine 1-phosphatase (periplasm), EC 3.1.3.10
   N-Acetyl-D-galactosamine 1-phosphate + H2O -> N-Acetyl-D-galactosamine + Phosphate  (periplasm)

184. UDP-N-acetyl-D-glucosamine pyrophosphohydrolase (periplasm), EC 3.6.1.45
   H2O + UDP-N-acetyl-D-glucosamine -> N-Acetyl-D-glucosamine 1-phosphate + 2 H+ + UMP  (periplasm)
   Genes: DNICLGPH_02030

185. N-acetyl-D-glucosamine 1-phosphatase (periplasm), EC 3.1.3.10
   N-Acetyl-D-glucosamine 1-phosphate + H2O -> N-Acetyl-D-glucosamine + Phosphate  (periplasm)

186. UDPgalactose pyrophosphohydrolase, EC 3.6.1.45
   H2O + UDPgalactose -> Alpha-D-Galactose 1-phosphate + 2 H+ + UMP  (periplasm)
   Genes: DNICLGPH_02030

187. D-galactose 1-phosphatase, EC 3.1.3.94
   Alpha-D-Galactose 1-phosphate + H2O -> D-Galactose + Phosphate  (periplasm)
   Genes: DNICLGPH_02503

188. UDPglucose pyrophosphohydrolase, EC 3.6.1.45, 3.6.1.8, 3.6.1.9
   H2O + UDPglucose -> D-Glucose 1-phosphate + 2 H+ + UMP  (periplasm)
   Genes: DNICLGPH_02030

189. UDP-D-glucuronate pyrophosphohydrolase (periplasm)
   H2O + UDP-D-glucuronate -> D-Glucuronate 1-phosphate + 2 H+ + UMP  (periplasm)
   Genes: DNICLGPH_02030

190. Glucuronate 1-phosphate phosphatase (periplasm)
   D-Glucuronate 1-phosphate + H2O -> D-Glucuronate + Phosphate  (periplasm)

191. Uridine hydrolase, EC 3.2.2.3
   H2O + Uridine -> D-Ribose + Uracil  (cytosol)
   Genes: DNICLGPH_04794

192. Acyl-CoA dehydrogenase (pentanoyl-CoA)
   FAD + Pentanoyl-CoA <-> FADH2 + Pent-2-enoyl-CoA  (cytosol)

193. Xylose isomerase, EC 5.3.1.5
   D-Xylose <-> D-Xylulose  (cytosol)

194. Xylulokinase, EC 2.7.1.17
   ATP + D-Xylulose -> ADP + H+ + D-Xylulose 5-phosphate  (cytosol)
   Genes: DNICLGPH_02112 or DNICLGPH_03139

195. Gamma-glutamyl-gamma aminobutyric acid dehydrogenase, EC 1.2.1.-
   Gamma-glutamyl-gamma-butyraldehyde + H2O + NADP+ <-> Gamma-glutamyl-gamma aminobutyric acid + 2 H+ + NADPH  (cytosol)
   Genes: DNICLGPH_02847

196. Gamma-glutamyl-gamma-aminobutyric acid hydrolase, EC 3.5.1.94
   Gamma-glutamyl-gamma aminobutyric acid + H2O -> 4-Aminobutanoate + L-Glutamate  (cytosol)
   Genes: DNICLGPH_03666 or DNICLGPH_03889

197. Gamma glutamyl putrescine synthase, EC 6.3.1.11
   ATP + L-Glutamate + Putrescine -> ADP + Gamma-glutamyl-putrescine + H+ + Phosphate  (cytosol)
   Genes: DNICLGPH_03888

198. Gamma glutamyl putrescine oxidase
   Gamma-glutamyl-putrescine + H2O + O2 -> Gamma-glutamyl-gamma-butyraldehyde + Hydrogen peroxide + Ammonium  (cytosol)
   Genes: DNICLGPH_02850 or DNICLGPH_03891

Subsystem: Alternate Carbon Metabolism